One subsystem of AGORA2 Streptococcus sanguinis SK72, a genome-scale metabolic model of Streptococcus sanguinis SK72, version 2.01: 3 reactions and 4 genes.

- 4-hydroxybenzoate + H+ ⇌ CO2 + Phenol in the cytosol. 4 hydroxybenzoate carboxy lyase phenol forming, encoded by WP_002904362.1 or HMPREF9381_RS07285.
- 4-nitrophenyl phosphate(2-) + H2O → H+ + phosphate + 4-Hydroxynitrobenzene, p-Nitrophenol in the cytosol. 4-Nitrophenyl phosphate phosphohydrolase (EC 3.1.3.1, 3.1.3.2, 3.1.3.41), encoded by DQM63_RS07175.
- Dihydrophloroglucinol + H2O ⇌ 3-Hydroxy-5-oxohexanoate + H+ in the cytosol. Dihydrophloroglucinol hydrolase, encoded by HMPREF9381_RS09755.

Genes: WP_002904362.1, HMPREF9381_RS07285, DQM63_RS07175, HMPREF9381_RS09755

Subsystem: Aminobenzoate degradation